One subsystem of 2015_08_04_model (marichards/methanococcus), a genome-scale metabolic model of an organism or community that the file does not name: 3 reactions and 2 genes.

1. chorismate pyruvate-lyase (4-hydroxybenzoate-forming), EC 4.1.3.40
   Chorismate -> Pyruvate + 4-Hydroxybenzoate  (cytosol)
   Genes: mmp0543

2. ATP:riboflavin 5'-phosphotransferase, EC 2.7.1.26
   Riboflavin + ATP -> ADP + FMN  (cytosol)

3. rxn03397_c0, EC 2.1.1.-
   S-Adenosyl-L-methionine + 2-Octaprenyl-6-methoxy-1_4-benzoquinone -> H + S-Adenosyl-homocysteine + 2-Octaprenyl-3-methyl-6-methoxy-1_4-benzoquinone  (cytosol)
   Genes: mmp0497

Subsystem: Ubiquionine Biosynthesis